One subsystem of CFT073 (PaulineGHG/aucomana), a genome-scale metabolic model of an organism or community that the file does not name: 4 reactions and 4 genes.

1. 3-demethylubiquinone-9 3-methyltransferase
   S-adenosyl-L-methionine + 3-demethylubiquinol-9 → ubiquinol-9 + S-adenosyl-L-homocysteine + H+  (cytosol)
   Genes: c2774

2. solanesyl-diphosphate:4-hydroxybenzoate nonaprenyltransferase
   all-trans-nonaprenyl diphosphate + 4-Hydroxybenzoate → 4-hydroxy-3-nonaprenylbenzoate + diphosphate  (cytosol)
   Genes: c5010

3. Phenylacrylic acid decarboxylase
   4-hydroxy-3-nonaprenylbenzoate + H+ → 2-nonaprenylphenol + CO2  (cytosol)
   Genes: c4790

4. RXN-9239
   2-nonaprenylphenol + dioxygen + NADPH + H+ → 3-(all-trans-nonaprenyl)benzene-1,2-diol + H2O + NADP+  (cytosol)
   Genes: c4784

Genes: c2774, c5010, c4790, c4784

Subsystem: ubiquinol-9 biosynthesis (prokaryotic)